One subsystem of GCF_964252155.1 (pascalaldo/bigg_models_data), a genome-scale metabolic model of an organism or community that the file does not name: 5 reactions and 11 genes.
The model file names no subsystems; reactions are grouped by the subsystem or pathway that their identifiers have in BiGG, VMH, KEGG or MetaCyc, so a group may be only a fragment of its pathway.

1. Acetyl-CoA C-acetyltransferase, EC 2.3.1.9
   2 Acetyl-CoA <-> Acetoacetyl-CoA + Coenzyme A  (cytosol)
   Genes: CLOINNGCF_964252155_18905 or CLOINNGCF_964252155_18910

2. Acetyl-CoA carboxylase, EC 6.4.1.2
   Acetyl-CoA + ATP + Bicarbonate -> ADP + H+ + Malonyl CoA + Phosphate  (cytosol)
   Genes: CLOINNGCF_964252155_08480 or CLOINNGCF_964252155_08485 or (CLOINNGCF_964252155_08480 and CLOINNGCF_964252155_08495) or (CLOINNGCF_964252155_08485 and CLOINNGCF_964252155_08490) or (CLOINNGCF_964252155_08485 and CLOINNGCF_964252155_08495) or (CLOINNGCF_964252155_08490 and CLOINNGCF_964252155_08495) or (CLOINNGCF_964252155_08485 and CLOINNGCF_964252155_08490 and CLOINNGCF_964252155_14410) or (CLOINNGCF_964252155_08480 and CLOINNGCF_964252155_08485 and CLOINNGCF_964252155_08490 and CLOINNGCF_964252155_08495) or (CLOINNGCF_964252155_08485 and CLOINNGCF_964252155_08490 and CLOINNGCF_964252155_08495 and CLOINNGCF_964252155_14410)

3. 3-hydroxyacyl-CoA dehydrogenase (acetoacetyl-CoA), EC 1.1.1.35
   (S)-3-Hydroxybutanoyl-CoA + Nicotinamide adenine dinucleotide -> Acetoacetyl-CoA + H+ + Nicotinamide adenine dinucleotide - reduced  (cytosol)
   Genes: CLOINNGCF_964252155_18885

4. Acyl-CoA dehydrogenase (butanoyl-CoA), EC 1.3.3.6, 1.3.8.1, 1.3.8.7, 1.3.99.-, 1.3.99.3
   Butanoyl-CoA + Flavin adenine dinucleotide oxidized -> Crotonoyl-CoA + Flavin adenine dinucleotide reduced  (cytosol)

5. Acyl-CoA dehydrogenase (butanoyl-CoA)
   Crotonoyl-CoA + Flavin adenine dinucleotide reduced -> Butanoyl-CoA + Flavin adenine dinucleotide oxidized  (cytosol)
   Genes: CLOINNGCF_964252155_18890 or CLOINNGCF_964252155_18895 or CLOINNGCF_964252155_18900

Genes: CLOINNGCF_964252155_18905, CLOINNGCF_964252155_18910, CLOINNGCF_964252155_08480, CLOINNGCF_964252155_08485, CLOINNGCF_964252155_08495, CLOINNGCF_964252155_08490, CLOINNGCF_964252155_14410, CLOINNGCF_964252155_18890, CLOINNGCF_964252155_18895, CLOINNGCF_964252155_18900, CLOINNGCF_964252155_18885

Subsystem: Membrane Lipid Metabolism